Sulfur metabolism in Streptococcus mutans TCI 239
Subsystem of AGORA2 Streptococcus mutans TCI 239, a genome-scale metabolic model of Streptococcus mutans TCI 239, version 2.01. It holds 7 reactions and 10 genes.

reaction | equation | compartment | EC | gene rule | PMID
ACOASL: S-Alkyl-L-cysteine S-oxide alkyl-sulfenate-lyase | S-Alkyl-L-cysteine S-oxide <=> 2-aminoacrylic acid + Alkyl sulfenate | cytosol | - | KAK_RS0106565 or WP_032497620.1 | -
H2O2OR: thiol-containing-reductant:hydroperoxide oxidoreductase | 2 Aryl thiol + Hydroperoxide <=> Water + alcohol + Oxidized thiol-containing reductant (R-S-S-R) | cytosol | - | ahpC | -
MESAAOR: 2-mercaptoethanesulfonate,acetoacetate:NADP+ oxidoreductase | Acetoacetate + Coenzyme M + Nicotinamide adenine dinucleotide phosphate <=> Carbon dioxide + Nicotinamide adenine dinucleotide phosphate - reduced + 2-(2-Oxopropylthio)ethanesulfonate | cytosol | - | WP_019313521.1 | -
MPTGPH: S-Methyl-3-phospho-1-thio-D-glycerate phosphohydrolase | Water + S-Methyl-3-phospho-1-thio-D-glycerate <=> proton + S-Methyl-1-thio-D-glycerate + hydrogenphosphate | cytosol | - | KAK_RS0105615 | -
TRDRr: Thioredoxin reductase (EC 1.8.1.9) | proton + Nicotinamide adenine dinucleotide phosphate - reduced + Oxidized thioredoxin <=> Nicotinamide adenine dinucleotide phosphate + Reduced thioredoxin | cytosol | 1.8.1.9 | KAK_RS0102010 or KAK_RS0103875 | -
TSULST: Thiosulfate thiol sulfurtransferase | 2 Reduced glutathione + thiosulfate(2-) <=> Oxidized glutathione + Hydrogen sulfide + Sulfite | cytosol | - | I6L88_RS07735 or KAK_RS0104710 or I6L88_RS04155 | -
H2SO: Hydrogen sulfide oxidation | Hydrogen sulfide + 2 O2 => 2 proton + sulfate | cytosol | - | - | -